Oxidative Phosphorylation in Bifidobacterium breve DSM 20213 JCM 1192
Subsystem of EMBL GEMs Bifidobacterium breve DSM 20213 JCM 1192, a genome-scale metabolic model of Bifidobacterium breve DSM 20213 JCM 1192. It holds 5 reactions and 8 genes.
The model file names no subsystems; reactions are grouped by the subsystem or pathway that their identifiers have in BiGG, VMH, KEGG or MetaCyc, so a group may be only a fragment of its pathway.

1. Calcium transport via ABC system (CA2abc), EC 3.6.3.8
   ATP [cytosol] + H2O [cytosol] + Calcium [extracellular space] => ADP [cytosol] + Calcium [cytosol] + H+ [cytosol] + Phosphate [cytosol]
   Genes: BBBR_RS09575

2. NADPH Quinone Reductase (Ubiquinone-8) (NADPHQR2)
   H+ + Nicotinamide adenine dinucleotide phosphate - reduced + Ubiquinone-8 => Nicotinamide adenine dinucleotide phosphate + Ubiquinol-8  (cytosol)
   Genes: BBBR_RS02510

3. NAD transhydrogenase (NADTRHD), EC 1.6.1.3
   Nicotinamide adenine dinucleotide + Nicotinamide adenine dinucleotide phosphate - reduced => Nicotinamide adenine dinucleotide - reduced + Nicotinamide adenine dinucleotide phosphate  (cytosol)
   Genes: BBBR_RS04460 and BBBR_RS04465 and BBBR_RS04470

4. QRr
   H+ + Nicotinamide adenine dinucleotide phosphate - reduced + Ubiquinone => Nicotinamide adenine dinucleotide phosphate + Ubiquinol  (cytosol)
   Genes: BBBR_RS02510

5. Thioredoxin reductase (NADPH) (TRDR), EC 1.8.1.9
   H+ + Nicotinamide adenine dinucleotide phosphate - reduced + Oxidized thioredoxin => Nicotinamide adenine dinucleotide phosphate + Reduced thioredoxin  (cytosol)
   Genes: BBBR_RS09820 or trxA or BBBR_RS00120

Genes: BBBR_RS09575, BBBR_RS02510, BBBR_RS04460, BBBR_RS04465, BBBR_RS04470, BBBR_RS09820, trxA, BBBR_RS00120